# Cardiolipin Biosynthesis CL(11:0/11:0/a-15:0/23:0) (PW184422)

Organism: Homo sapiens
Category: Metabolic

## Description
Cardiolipin (CL) is an important component of the inner mitochondrial membrane where it constitutes about 20% of the total lipid composition. It is essential for the optimal function of numerous enzymes that are involved in mitochondrial energy metabolism (Wikipedia). Cardiolipin biosynthesis occurs mainly in the mitochondria, but there also exists an alternative synthesis route for CDP-diacylglycerol that takes place in the endoplasmic reticulum. This second route may supplement this pathway. All membrane-localized enzymes are coloured dark green in the image. First, dihydroxyacetone phosphate (or glycerone phosphate) from glycolysis is used by the cytosolic enzyme glycerol-3-phosphate dehydrogenase [NAD(+)] to synthesize sn-glycerol 3-phosphate. Second, the mitochondrial outer membrane enzyme glycerol-3-phosphate acyltransferase esterifies an acyl-group to the sn-1 position of sn-glycerol 3-phosphate to form 1-acyl-sn-glycerol 3-phosphate (lysophosphatidic acid or LPA). Third, the enzyme 1-acyl-sn-glycerol-3-phosphate acyltransferase converts LPA into phosphatidic acid (PA or 1,2-diacyl-sn-glycerol 3-phosphate) by esterifying an acyl-group to the sn-2 position of the glycerol backbone. PA is then transferred to the inner mitochondrial membrane to continue cardiolipin synthesis. Fourth, magnesium-dependent phosphatidate cytidylyltransferase catalyzes the conversion of PA into CDP-diacylglycerol. Fifth, CDP-diacylglycerol--glycerol-3-phosphate 3-phosphatidyltransferase synthesizes phosphatidylglycerophosphate (PGP). Sixth, phosphatidylglycerophosphatase and protein-tyrosine phosphatase dephosphorylates PGP to form phosphatidylglycerol (PG). Last, cardiolipin synthase catalyzes the synthesis of cardiolipin by transferring a phosphatidyl group from a second CDP-diacylglycerol to PG. It requires a divalent metal cation cofactor.

## Reactions among these elements
1. Dihydroxyacetone phosphate + NADH => Glycerol 3-phosphate + NAD; catalyst: Glycerol-3-phosphate dehydrogenase [NAD(+)], cytoplasmic (GPD1)

## Proteins
Glycerol-3-phosphate dehydrogenase [NAD(+)], cytoplasmic (GPD1, P21695); 1-Acyl-sn-glycerol-3-phosphate acyltransferase epsilon (AGPAT5, Q9NUQ2); Phosphatidate cytidylyltransferase 2 (CDS2, O95674); CDP-diacylglycerol--glycerol-3-phosphate 3-phosphatidyltransferase, mitochondrial (PGS1, Q32NB8); Phosphatidylglycerophosphatase and protein-tyrosine phosphatase 1 (PTPMT1, Q8WUK0); Cardiolipin synthase (CRLS1, Q9UJA2); Glycerol-3-phosphate acyltransferase

## Genes in the diagram
GPAM

## Metabolites
Coenzyme A; Cytidine monophosphate; Cytidine triphosphate; Dihydroxyacetone phosphate; Glycerol 3-phosphate; Hydrogen Ion; NAD; NADH; PG(16:0/16:0); Phosphate; Pyrophosphate; Undecanoyl-CoA; Water

## References
PMID 16678169, PMID 21173190, PMID 22409430, PMID 18238778, PMID 16460752